output_orthofinder_from_LF82 (PaulineGHG/aucomana), a genome-scale metabolic model of an organism or community that the file does not name: subsystems with one or two reactions (part 5 of 5)

ubiquinol-7 biosynthesis (prokaryotic)
1. 3-demethylubiquinone-7 3-O-methyltransferase (RXN-9229)
   S-adenosyl-L-methionine + 3-demethylubiquinol-7 → H+ + ubiquinol-7 + S-adenosyl-L-homocysteine  (cytosol)
   Genes: SF2312

ubiquinol-10 biosynthesis (eukaryotic)
1. 3-demethylubiquinone-9 3-methyltransferase (RXN-9237)
   S-adenosyl-L-methionine + 3-demethylubiquinol-10 → H+ + ubiquinol-10 + S-adenosyl-L-homocysteine  (cytosol)
   Genes: SF2312

ubiquinol-10 biosynthesis (prokaryotic)
1. 3-demethylubiquinone-9 3-methyltransferase (RXN-9237)
   S-adenosyl-L-methionine + 3-demethylubiquinol-10 → H+ + ubiquinol-10 + S-adenosyl-L-homocysteine  (cytosol)
   Genes: SF2312

dibenzothiophene desulfurization
1. FMN reductase (RXN-9510)
   FMN + NADH + 2 H+ → FMNH2 + NAD+  (cytosol)
   Genes: (SF0936) or (SF1010)

octanoyl-[acyl-carrier protein] biosynthesis (mitochondria, yeast)
1. 3-oxo-hexanoyl-[acyl-carrier protein] synthase (RXN-9516)
   a butanoyl-[acp] + a malonyl-[acp] + H+ → a 3-oxohexanoyl-[acp] + CO2 + a soluble [acyl-carrier protein]  (cytosol)
   Genes: SF2399
2. 3-oxo-octanoyl-[acyl-carrier protein] synthase (RXN-9523)
   a hexanoyl-[acp] + a malonyl-[acp] + H+ → a 3-oxooctanoyl-[acp] + CO2 + a soluble [acyl-carrier protein]  (cytosol)
   Genes: SF2399

sphingosine and sphingosine-1-phosphate metabolism
1. Long-chain-fatty-acid--CoA ligase (RXN-9623)
   palmitate + CoA + ATP → palmitoyl-CoA + diphosphate + AMP  (cytosol)
   Genes: SF1423

ceramide and sphingolipid recycling and degradation (yeast)
1. Long-chain-fatty-acid--CoA ligase (RXN-9623)
   palmitate + CoA + ATP → palmitoyl-CoA + diphosphate + AMP  (cytosol)
   Genes: SF1423

stearate biosynthesis I (animals and fungi)
1. Long-chain-fatty-acid--CoA ligase (RXN-9623)
   palmitate + CoA + ATP → palmitoyl-CoA + diphosphate + AMP  (cytosol)
   Genes: SF1423

linoleate biosynthesis II (animals)
1. Long-chain-fatty-acid--CoA ligase (RXN-9644)
   oleate + CoA + ATP → oleoyl-CoA + AMP + diphosphate  (cytosol)
   Genes: SF1423

oleate biosynthesis I (plants)
1. Long-chain-fatty-acid--CoA ligase (RXN-9644)
   oleate + CoA + ATP → oleoyl-CoA + AMP + diphosphate  (cytosol)
   Genes: SF1423

arsenate detoxification I
1. Arsenate reductase (RXN-982)
   arsenate + glutathione + a glutaredoxin dithiol + 2 H+ → arsenous acid + a [glutaredoxin]-glutathione disulfide + H2O  (cytosol)
   Genes: SF3536

arsenate detoxification III
1. Arsenate reductase (RXN-982)
   arsenate + glutathione + a glutaredoxin dithiol + 2 H+ → arsenous acid + a [glutaredoxin]-glutathione disulfide + H2O  (cytosol)
   Genes: SF3536

arsenic detoxification (yeast)
1. Arsenate reductase (RXN-982)
   arsenate + glutathione + a glutaredoxin dithiol + 2 H+ → arsenous acid + a [glutaredoxin]-glutathione disulfide + H2O  (cytosol)
   Genes: SF3536

arsenic detoxification (plants)
1. Arsenate reductase (RXN-982)
   arsenate + glutathione + a glutaredoxin dithiol + 2 H+ → arsenous acid + a [glutaredoxin]-glutathione disulfide + H2O  (cytosol)
   Genes: SF3536

3,5-dichlorocatechol degradation
1. carboxymethylenebutenolidase (RXN-9857)
   2-chloro-cis-dienelactone + H2O → H+ + 2-chloromaleylacetate  (cytosol)
   Genes: SF3908

3-chlorocatechol degradation I (ortho)
1. carboxymethylenebutenolidase (RXN-9868)
   trans-dienelactone + H2O → H+ + 2-maleylacetate  (cytosol)
   Genes: SF3908

4,5-dichlorocatechol degradation
1. carboxymethylenebutenolidase (RXN-9887)
   5-chloro-trans-dienelactone + H2O → 5-chloromaleylacetate + H+  (cytosol)
   Genes: SF3908

3,4,6-trichlorocatechol degradation
1. carboxymethylenebutenolidase (RXN-9890)
   2,5-dichloro-trans-dienelactone + H2O → 2,5-dichloromaleylacetate + H+  (cytosol)
   Genes: SF3908

queuosine biosynthesis III (queuosine salvage)
1. Queuine tRNA-ribosyltransferase (RXN0-1321)
   a guanine34 in tRNA + preQ1 → a 7-aminomethyl-7-deazaguanosine34 in tRNA + guanine  (cytosol)
   Genes: SF0343
2. S-adenosylmethionine:tRNA ribosyltransferase-isomerase (RXN0-1342)
   S-adenosyl-L-methionine + a 7-aminomethyl-7-deazaguanosine34 in tRNA → an epoxyqueuosine34 in tRNA + adenine + L-methionine + H+  (cytosol)
   Genes: SF0342

DIBOA-glucoside biosynthesis
1. Tryptophan synthase (RXN0-2381)
   (1S,2R)-1-C-(indol-3-yl)glycerol 3-phosphate ⇌ indole + D-glyceraldehyde 3-phosphate  (cytosol)
   Genes: (SF1263) or (SF1264)

taurine degradation IV
1. alpha-ketoglutarate-dependent taurine dioxygenase (RXN0-299)
   taurine + 2-oxoglutarate + dioxygen → H+ + sulfite + 2-aminoacetaldehyde + succinate + CO2  (cytosol)
   Genes: SF0250

L-alanine biosynthesis III
1. cysteine desulfurase (tRNA sulfurtransferase), PLP-dependent (RXN0-308)
   L-cysteine + an [L-cysteine desulfurase]-L-cysteine → L-alanine + an [L-cysteine desulfurase]-S-sulfanyl-L-cysteine  (cytosol)
   Genes: SF2577

molybdopterin biosynthesis
1. cysteine desulfurase (tRNA sulfurtransferase), PLP-dependent (RXN0-308)
   L-cysteine + an [L-cysteine desulfurase]-L-cysteine → L-alanine + an [L-cysteine desulfurase]-S-sulfanyl-L-cysteine  (cytosol)
   Genes: SF2577

tRNA-uridine 2-thiolation (mammalian mitochondria)
1. cysteine desulfurase (tRNA sulfurtransferase), PLP-dependent (RXN0-308)
   L-cysteine + an [L-cysteine desulfurase]-L-cysteine → L-alanine + an [L-cysteine desulfurase]-S-sulfanyl-L-cysteine  (cytosol)
   Genes: SF2577

tRNA-uridine 2-thiolation (yeast mitochondria)
1. cysteine desulfurase (tRNA sulfurtransferase), PLP-dependent (RXN0-308)
   L-cysteine + an [L-cysteine desulfurase]-L-cysteine → L-alanine + an [L-cysteine desulfurase]-S-sulfanyl-L-cysteine  (cytosol)
   Genes: SF2577

tRNA-uridine 2-thiolation (cytoplasmic)
1. cysteine desulfurase (tRNA sulfurtransferase), PLP-dependent (RXN0-308)
   L-cysteine + an [L-cysteine desulfurase]-L-cysteine → L-alanine + an [L-cysteine desulfurase]-S-sulfanyl-L-cysteine  (cytosol)
   Genes: SF2577

tRNA-uridine 2-thiolation (thermophilic bacteria)
1. cysteine desulfurase (tRNA sulfurtransferase), PLP-dependent (RXN0-308)
   L-cysteine + an [L-cysteine desulfurase]-L-cysteine → L-alanine + an [L-cysteine desulfurase]-S-sulfanyl-L-cysteine  (cytosol)
   Genes: SF2577

methanol oxidation to carbon dioxide
1. Formate hydrogenlyase (RXN0-3281)
   formate + an oxidized hydrogenase 3 → CO2 + a reduced hydrogenase 3  (cytosol)
   Genes: (SF2740) or (SF2741) or (SF2739) or (SF2738 and SF2530)

pyrimidine ribonucleosides salvage III
1. Pyrimidine-specific ribonucleoside hydrolase rihB (RXN0-361)
   cytidine + H2O → D-ribofuranose + cytosine  (cytosol)
   Genes: (SF0630) or (SF0027) or (SF2247)

GDP-D-glycero-alpha-D-manno-heptose biosynthesis
1. Phosphoheptose isomerase (RXN0-4301)
   D-sedoheptulose 7-phosphate → D-glycero-D-manno-heptose 7-phosphate  (cytosol)
   Genes: SF0272

candicidin biosynthesis
1. acetyl-coenzyme A carboxylase carboxyl transferase (RXN0-5055)
   acetyl-CoA + a [carboxyl-carrier protein dimer]-N6-carboxybiotinyl-L-lysine → malonyl-CoA + a [biotin carboxyl-carrier-protein dimer]-N6-biotinyl-L-lysine  (cytosol)
   Genes: (SF2392) or (SF0175) or (SF3294)

cyanate degradation
1. Carbonic anhydrase 2 (RXN0-5224)
   hydrogencarbonate + H+ ⇌ CO2 + H2O  (cytosol)
   Genes: SF0123

muropeptide degradation
1. Muramoyltetrapeptide carboxypeptidase (RXN0-5227)
   L-alanyl-γ-D-glutamyl-meso-2,6-diaminopimeloyl-D-alanine + H2O → L-alanyl-γ-D-glutamyl-meso-diaminopimelate + D-alanine  (cytosol)
   Genes: SF1182

hydrogen to trimethylamine N-oxide electron transfer
1. hydrogen:menaquinone oxidoreductase (RXN0-5256)
   a menaquinone [cytosol] + 2 H+ [cytosol] + H2 [extracellular] ⇌ a menaquinol [cytosol] + 2 H+ [extracellular]
   Genes: (SF3044) or (SF3043) or (SF3042) or (SF3041) or (SF0975)

glycerol-3-phosphate to cytochrome bo oxidase electron transfer
1. sn-glycerol 3-phosphate:ubiquinone oxidoreductase (RXN0-5260)
   a ubiquinone + sn-glycerol 3-phosphate → an ubiquinol + glycerone phosphate  (cytosol)
   Genes: SF3448
2. Cytochrome o ubiquinol oxidase protein cyoD (RXN0-5268)
   dioxygen [cytosol] + 5 H+ [cytosol] + 2 an ubiquinol [cytosol] → 2 H2O [cytosol] + 2 a ubiquinone [cytosol] + 5 H+ [extracellular]
   Genes: (SF0371) or (SF0370)

NADH to cytochrome bd oxidase electron transfer II
1. Cytochrome bd-II oxidase (RXN0-5266)
   2 an ubiquinol [cytosol] + dioxygen [cytosol] + 4 H+ [cytosol] → 2 a ubiquinone [cytosol] + 4 H+ [extracellular] + 2 H2O [cytosol]
   Genes: (SF0980) or (SF0563) or (SF0981) or (SF0564) or (SF3273)

succinate to cytochrome bd oxidase electron transfer
1. Cytochrome bd-II oxidase (RXN0-5266)
   2 an ubiquinol [cytosol] + dioxygen [cytosol] + 4 H+ [cytosol] → 2 a ubiquinone [cytosol] + 4 H+ [extracellular] + 2 H2O [cytosol]
   Genes: (SF0980) or (SF0563) or (SF0981) or (SF0564) or (SF3273)
2. Succinate dehydrogenase cytochrome b556 subunit (SUCCINATE-DEHYDROGENASE-UBIQUINONE-RXN)
   a ubiquinone + succinate → an ubiquinol + fumarate  (cytosol)
   Genes: (SF0575) or (SF0574) or (SF0576) or (SF0573)

proline to cytochrome bo oxidase electron transfer
1. Cytochrome o ubiquinol oxidase protein cyoD (RXN0-5268)
   dioxygen [cytosol] + 5 H+ [cytosol] + 2 an ubiquinol [cytosol] → 2 H2O [cytosol] + 2 a ubiquinone [cytosol] + 5 H+ [extracellular]
   Genes: (SF0371) or (SF0370)

succinate to cytochrome bo oxidase electron transfer
1. Cytochrome o ubiquinol oxidase protein cyoD (RXN0-5268)
   dioxygen [cytosol] + 5 H+ [cytosol] + 2 an ubiquinol [cytosol] → 2 H2O [cytosol] + 2 a ubiquinone [cytosol] + 5 H+ [extracellular]
   Genes: (SF0371) or (SF0370)
2. Succinate dehydrogenase cytochrome b556 subunit (SUCCINATE-DEHYDROGENASE-UBIQUINONE-RXN)
   a ubiquinone + succinate → an ubiquinol + fumarate  (cytosol)
   Genes: (SF0575) or (SF0574) or (SF0576) or (SF0573)

D-lactate to cytochrome bo oxidase electron transfer
1. Cytochrome o ubiquinol oxidase protein cyoD (RXN0-5268)
   dioxygen [cytosol] + 5 H+ [cytosol] + 2 an ubiquinol [cytosol] → 2 H2O [cytosol] + 2 a ubiquinone [cytosol] + 5 H+ [extracellular]
   Genes: (SF0371) or (SF0370)

NADH to cytochrome bo oxidase electron transfer II
1. Cytochrome o ubiquinol oxidase protein cyoD (RXN0-5268)
   dioxygen [cytosol] + 5 H+ [cytosol] + 2 an ubiquinol [cytosol] → 2 H2O [cytosol] + 2 a ubiquinone [cytosol] + 5 H+ [extracellular]
   Genes: (SF0371) or (SF0370)

oleate beta-oxidation (thioesterase-dependent, yeast)
1. acyl-CoA thioesterase 2 (RXN0-5390)
   (3E,5Z)-tetradeca-3,5-dienoyl-CoA + H2O → H+ + (3E,5Z)-tetradecadienoate + CoA  (cytosol)
   Genes: SF0397

cis-zeatin biosynthesis
1. tRNA delta(2)-isopentenylpyrophosphate transferase (RXN0-6274)
   an adenosine37 in tRNA + prenyl diphosphate → N6-(3-methylbut-2-en-1-yl)-adenosine37 in tRNA + diphosphate  (cytosol)
   Genes: SF4326

glucose degradation (oxidative)
1. Quinoprotein glucose dehydrogenase (RXN0-6373)
   a ubiquinone [cytosol] + D-glucopyranose [extracellular] → an ubiquinol [cytosol] + D-glucono-1,5-lactone [extracellular]
   Genes: SF0121

nitrate reduction V (assimilatory)
1. Nitrite reductase [Nad(P)H] (RXN0-6377)
   nitrite + 3 NAD(P)H + 5 H+ → ammonium + 3 NAD(P)+ + 2 H2O  (cytosol)
   Genes: (SF3385) or (SF3384)

alkylnitronates degradation
1. Nitrite reductase [Nad(P)H] (RXN0-6377)
   nitrite + 3 NAD(P)H + 5 H+ → ammonium + 3 NAD(P)+ + 2 H2O  (cytosol)
   Genes: (SF3385) or (SF3384)

chitobiose degradation
1. 6-phospho-beta-glucosidase ascB (RXN0-7002)
   N-monoacetylchitobiose 6'-phosphate + H2O → N-acetyl-D-glucosamine 6-phosphate + D-glucosamine  (cytosol)
   Genes: (SF2887) or (SF1494)

glutathione-glutaredoxin redox reactions
1. glutaredoxin-2 (RXN0-7271)
   a protein with a disulfide bond + a glutaredoxin dithiol → a protein with reduced L-cysteine residues + an oxidized glutaredoxin  (cytosol)
   Genes: (SF1070) or (SF3649)

prenylated FMNH2 biosynthesis
1. Uncharacterized Nudix hydrolase ymfB (RXN0-7309)
   prenyl diphosphate + H2O → prenyl phosphate + phosphate + H+  (cytosol)
   Genes: SF1153

theophylline degradation
1. Xanthine dehydrogenase (RXN0-901)
   xanthine + H2O + NAD+ ⇌ urate + NADH + H+  (cytosol)
   Genes: (SF2868) or (SF2870) or (SF2869)

caffeine degradation III (bacteria, via demethylation)
1. Xanthine dehydrogenase (RXN0-901)
   xanthine + H2O + NAD+ ⇌ urate + NADH + H+  (cytosol)
   Genes: (SF2868) or (SF2870) or (SF2869)

lipoate biosynthesis and incorporation I
1. Lipoyltransferase (RXN0-947)
   an octanoyl-[acp] + a [lipoyl-carrier protein]-L-lysine → a [lipoyl-carrier protein] N6-octanoyl-L-lysine + a soluble [acyl-carrier protein] + H+  (cytosol)
   Genes: SF0651
2. Lipoyl synthase (RXN0-949)
   a [lipoyl-carrier protein] N6-octanoyl-L-lysine + 2 a reduced ferredoxin [iron-sulfur] cluster + 2 S-adenosyl-L-methionine + an [Fe-S] cluster scaffold protein carrying a [4Fe-4S]+2 cluster + 6 H+ → a [lipoyl-carrier protein]-N6-[(R)-dihydrolipoyl]-L-lysine + 2 5'-deoxyadenosine + 2 L-methionine + 2 S2- + an [Fe-S] cluster scaffold protein + 4 Fe2+ + 2 an oxidized ferredoxin [iron-sulfur] cluster  (cytosol)
   Genes: SF0653

lipoate biosynthesis and incorporation II
1. Lipoyl synthase (RXN0-949)
   a [lipoyl-carrier protein] N6-octanoyl-L-lysine + 2 a reduced ferredoxin [iron-sulfur] cluster + 2 S-adenosyl-L-methionine + an [Fe-S] cluster scaffold protein carrying a [4Fe-4S]+2 cluster + 6 H+ → a [lipoyl-carrier protein]-N6-[(R)-dihydrolipoyl]-L-lysine + 2 5'-deoxyadenosine + 2 L-methionine + 2 S2- + an [Fe-S] cluster scaffold protein + 4 Fe2+ + 2 an oxidized ferredoxin [iron-sulfur] cluster  (cytosol)
   Genes: SF0653

succinate to plastoquinol oxidase
1. Succinate dehydrogenase hydrophobic membrane anchor (RXN1YI0-14)
   succinate [extracellular] + a plastoquinone [cytosol] → fumarate [extracellular] + a plastoquinol [cytosol]
   Genes: (SF0575) or (SF0574) or (SF0573)

succinate to chytochrome c oxidase via cytochrome c6
1. Succinate dehydrogenase hydrophobic membrane anchor (RXN1YI0-14)
   succinate [extracellular] + a plastoquinone [cytosol] → fumarate [extracellular] + a plastoquinol [cytosol]
   Genes: (SF0575) or (SF0574) or (SF0573)

succinate to cytochrome c oxidase via plastocyanin
1. Succinate dehydrogenase hydrophobic membrane anchor (RXN1YI0-14)
   succinate [extracellular] + a plastoquinone [cytosol] → fumarate [extracellular] + a plastoquinol [cytosol]
   Genes: (SF0575) or (SF0574) or (SF0573)

ubiquinol-6 biosynthesis from 4-aminobenzoate (yeast)
1. 3-demethylubiquinol-6 3-O-methyltransferase (RXN3O-102)
   S-adenosyl-L-methionine + 3-demethylubiquinol-6 → H+ + ubiquinol-6 + S-adenosyl-L-homocysteine  (cytosol)
   Genes: SF2312

ubiquinol-6 biosynthesis from 4-hydroxybenzoate (eukaryotic)
1. 3-demethylubiquinol-6 3-O-methyltransferase (RXN3O-102)
   S-adenosyl-L-methionine + 3-demethylubiquinol-6 → H+ + ubiquinol-6 + S-adenosyl-L-homocysteine  (cytosol)
   Genes: SF2312

L-methionine degradation I (to L-homocysteine)
1. S-adenosylmethionine synthetase (S-ADENMETSYN-RXN)
   ATP + H2O + L-methionine → S-adenosyl-L-methionine + phosphate + diphosphate  (cytosol)
   Genes: SF2933

2'-deoxymugineic acid phytosiderophore biosynthesis
1. S-adenosylmethionine synthetase (S-ADENMETSYN-RXN)
   ATP + H2O + L-methionine → S-adenosyl-L-methionine + phosphate + diphosphate  (cytosol)
   Genes: SF2933

ethylene biosynthesis I (plants)
1. S-adenosylmethionine synthetase (S-ADENMETSYN-RXN)
   ATP + H2O + L-methionine → S-adenosyl-L-methionine + phosphate + diphosphate  (cytosol)
   Genes: SF2933

S-adenosyl-L-methionine biosynthesis
1. S-adenosylmethionine synthetase (S-ADENMETSYN-RXN)
   ATP + H2O + L-methionine → S-adenosyl-L-methionine + phosphate + diphosphate  (cytosol)
   Genes: SF2933

spermidine biosynthesis I
1. S-adenosylmethionine decarboxylase proenzyme (SAMDECARB-RXN)
   S-adenosyl-L-methionine + H+ → CO2 + S-adenosyl 3-(methylsulfanyl)propylamine  (cytosol)
   Genes: SF0117
2. Spermidine synthase (SPERMIDINESYN-RXN)
   putrescine + S-adenosyl 3-(methylsulfanyl)propylamine ⇌ H+ + spermidine + S-methyl-5'-thioadenosine  (cytosol)
   Genes: SF0118

spermine biosynthesis
1. S-adenosylmethionine decarboxylase proenzyme (SAMDECARB-RXN)
   S-adenosyl-L-methionine + H+ → CO2 + S-adenosyl 3-(methylsulfanyl)propylamine  (cytosol)
   Genes: SF0117

sedoheptulose bisphosphate bypass
1. Fructose-bisphosphate aldolase class 2 (SEDOBISALDOL-RXN)
   D-sedoheptulose 1,7-bisphosphate ⇌ glycerone phosphate + D-erythrose 4-phosphate  (cytosol)
   Genes: SF2910

N-3-oxalyl-L-2,3-diaminopropanoate biosynthesis
1. Serine acetyltransferase (SERINE-O-ACETTRAN-RXN)
   L-serine + acetyl-CoA → O-acetyl-L-serine + CoA  (cytosol)
   Genes: SF3646

seleno-amino acid biosynthesis (plants)
1. Serine acetyltransferase (SERINE-O-ACETTRAN-RXN)
   L-serine + acetyl-CoA → O-acetyl-L-serine + CoA  (cytosol)
   Genes: SF3646

D-cycloserine biosynthesis
1. Serine acetyltransferase (SERINE-O-ACETTRAN-RXN)
   L-serine + acetyl-CoA → O-acetyl-L-serine + CoA  (cytosol)
   Genes: SF3646

L-cysteine biosynthesis VII (from S-sulfo-L-cysteine)
1. Serine acetyltransferase (SERINE-O-ACETTRAN-RXN)
   L-serine + acetyl-CoA → O-acetyl-L-serine + CoA  (cytosol)
   Genes: SF3646
2. Cysteine synthase B (SULFOCYS-RXN)
   O-acetyl-L-serine + thiosulfate ⇌ H+ + S-sulfo-L-cysteine + acetate  (cytosol)
   Genes: SF2476

shikimate degradation I
1. Quinate/shikimate dehydrogenase (SHIKIMATE-PQQ-RXN)
   shikimate + a quinone → 3-dehydroshikimate + a quinol  (cytosol)
   Genes: SF1722

D-sorbitol degradation II
1. Sorbitol-6-phosphate 2-dehydrogenase (SORB6PDEHYDROG-RXN)
   D-sorbitol 6-phosphate + NAD+ ⇌ keto-D-fructose 6-phosphate + NADH + H+  (cytosol)
   Genes: (SF2728) or (SF4093)

L-sorbose degradation
1. Sorbitol-6-phosphate 2-dehydrogenase (SORB6PDEHYDROG-RXN)
   D-sorbitol 6-phosphate + NAD+ ⇌ keto-D-fructose 6-phosphate + NADH + H+  (cytosol)
   Genes: (SF2728) or (SF4093)

pyruvate fermentation to acetate V
1. Succinyl-CoA ligase [adP-forming] subunit alpha (SUCCCOASYN-RXN)
   succinate + CoA + ATP ⇌ succinyl-CoA + ADP + phosphate  (cytosol)
   Genes: SF0568

pyruvate fermentation to acetate VI
1. Succinyl-CoA ligase [adP-forming] subunit alpha (SUCCCOASYN-RXN)
   succinate + CoA + ATP ⇌ succinyl-CoA + ADP + phosphate  (cytosol)
   Genes: SF0568

aerobic respiration II (cytochrome c) (yeast)
1. Succinate dehydrogenase cytochrome b556 subunit (SUCCINATE-DEHYDROGENASE-UBIQUINONE-RXN)
   a ubiquinone + succinate → an ubiquinol + fumarate  (cytosol)
   Genes: (SF0575) or (SF0574) or (SF0576) or (SF0573)

dissimilatory sulfate reduction I (to hydrogen sufide))
1. Sulfate adenylyltransferase (SULFATE-ADENYLYLTRANS-RXN)
   H+ + ATP + sulfate ⇌ adenosine 5'-phosphosulfate + diphosphate  (cytosol)
   Genes: (SF2775) or (SF2774)

assimilatory sulfate reduction II
1. Sulfate adenylyltransferase (SULFATE-ADENYLYLTRANS-RXN)
   H+ + ATP + sulfate ⇌ adenosine 5'-phosphosulfate + diphosphate  (cytosol)
   Genes: (SF2775) or (SF2774)

sulfite oxidation III
1. Sulfate adenylyltransferase (SULFATE-ADENYLYLTRANS-RXN)
   H+ + ATP + sulfate ⇌ adenosine 5'-phosphosulfate + diphosphate  (cytosol)
   Genes: (SF2775) or (SF2774)

assimilatory sulfate reduction III
1. Sulfate adenylyltransferase (SULFATE-ADENYLYLTRANS-RXN)
   H+ + ATP + sulfate ⇌ adenosine 5'-phosphosulfate + diphosphate  (cytosol)
   Genes: (SF2775) or (SF2774)
2. Sulfite reductase [NadPH] (SULFITE-REDUCT-RXN)
   sulfite + 3 NADPH + 5 H+ → hydrogen sulfide + 3 H2O + 3 NADP+  (cytosol)
   Genes: (SF2779) or (SF2780)

ethylene biosynthesis III (microbes)
1. Superoxide dismutase [Cu-Zn] (SUPEROX-DISMUT-RXN)
   2 superoxide + 2 H+ → hydrogen peroxide + dioxygen  (cytosol)
   Genes: (SF3985) or (SF1684) or (SF1673)

lactose and galactose degradation I
1. tagatose 6-phosphate kinase gatZ (TAGAKIN-RXN)
   D-tagatofuranose 6-phosphate + ATP → H+ + D-tagatofuranose 1,6-bisphosphate + ADP  (cytosol)
   Genes: (SF3167) or (SF2157)
2. Tagatose-1,6-bisphosphate aldolase gatY (TAGAALDOL-RXN)
   D-tagatofuranose 1,6-bisphosphate → glycerone phosphate + D-glyceraldehyde 3-phosphate  (cytosol)
   Genes: SF2158

thiamine salvage I
1. Thiamine kinase (THIKIN-RXN)
   thiamine + ATP → H+ + thiamine phosphate + ADP  (cytosol)
   Genes: SF1110
2. Thiamine-monophosphate kinase (THI-P-KIN-RXN)
   thiamine phosphate + ATP → thiamine diphosphate + ADP  (cytosol)
   Genes: SF0354

thiamine diphosphate biosynthesis IV (eukaryotes)
1. Thiamine-phosphate pyrophosphorylase (THI-P-SYN-RXN)
   4-methyl-5-(2-phosphooxyethyl)thiazole + 4-amino-2-methyl-5-(diphosphooxymethyl)pyrimidine + H+ → thiamine phosphate + diphosphate  (cytosol)
   Genes: SF4065

acyl-CoA hydrolysis
1. acyl-CoA thioesterase 2 (THIOESTER-RXN)
   a 2,3,4-saturated fatty acyl CoA + H2O → a 2,3,4-saturated fatty acid + CoA + H+  (cytosol)
   Genes: SF0397

thioredoxin pathway
1. Thioredoxin reductase (THIOREDOXIN-REDUCT-NADPH-RXN)
   an oxidized thioredoxin + NADPH + H+ → a reduced thioredoxin + NADP+  (cytosol)
   Genes: SF0847

thiosulfate disproportionation IV (rhodanese)
1. Thiosulfate sulfurtransferase glpE (THIOSULFATE-SULFURTRANSFERASE-RXN)
   thiosulfate + hydrogen cyanide → 2 H+ + sulfite + thiocyanate  (cytosol)
   Genes: SF3447

L-threonine degradation V
1. L-serine dehydratase 1 (THREDEHYD-RXN)
   L-threonine → ammonium + 2-oxobutanoate  (cytosol)
   Genes: (SF3847) or (SF2811) or (SF3152) or (SF3157) or (SF1414)

aminopropanol phosphate biosynthesis II
1. L-threonine 3-dehydrogenase (THREODEHYD-RXN)
   L-threonine + NAD+ → L-2-amino-3-oxobutanoate + NADH + H+  (cytosol)
   Genes: SF3656

L-threonine degradation III (to methylglyoxal)
1. L-threonine 3-dehydrogenase (THREODEHYD-RXN)
   L-threonine + NAD+ → L-2-amino-3-oxobutanoate + NADH + H+  (cytosol)
   Genes: SF3656

L-threonine degradation IV
1. Low specificity L-threonine aldolase (THREONINE-ALDOLASE-RXN)
   L-threonine ⇌ glycine + acetaldehyde  (cytosol)
   Genes: SF0825

glycine biosynthesis IV
1. Low specificity L-threonine aldolase (THREONINE-ALDOLASE-RXN)
   L-threonine ⇌ glycine + acetaldehyde  (cytosol)
   Genes: SF0825

trehalose biosynthesis I
1. Trehalose-phosphatase (TREHALOSEPHOSPHA-RXN)
   α,α-trehalose 6-phosphate + H2O → α,α-trehalose + phosphate  (cytosol)
   Genes: SF1944

trehalose biosynthesis II
1. Trehalose-phosphatase (TREHALOSEPHOSPHA-RXN)
   α,α-trehalose 6-phosphate + H2O → α,α-trehalose + phosphate  (cytosol)
   Genes: SF1944

trehalose biosynthesis III
1. Trehalose-phosphatase (TREHALOSEPHOSPHA-RXN)
   α,α-trehalose 6-phosphate + H2O → α,α-trehalose + phosphate  (cytosol)
   Genes: SF1944

sucrose degradation V (sucrose alpha-glucosidase)
1. Triosephosphate isomerase (TRIOSEPISOMERIZATION-RXN)
   D-glyceraldehyde 3-phosphate ⇌ glycerone phosphate  (cytosol)
   Genes: SF3997

L-tryptophan degradation XIII (Stickland reaction)
1. Aspartate aminotransferase (TRYPTOPHAN-AMINOTRANSFERASE-RXN)
   L-tryptophan + 2-oxoglutarate ⇌ (indol-3-yl)pyruvate + L-glutamate  (cytosol)
   Genes: (SF0925) or (SF4151)

indole-3-acetate biosynthesis VI (bacteria)
1. Aspartate aminotransferase (TRYPTOPHAN-AMINOTRANSFERASE-RXN)
   L-tryptophan + 2-oxoglutarate ⇌ (indol-3-yl)pyruvate + L-glutamate  (cytosol)
   Genes: (SF0925) or (SF4151)

L-tryptophan degradation IV (via indole-3-lactate)
1. Aspartate aminotransferase (TRYPTOPHAN-AMINOTRANSFERASE-RXN)
   L-tryptophan + 2-oxoglutarate ⇌ (indol-3-yl)pyruvate + L-glutamate  (cytosol)
   Genes: (SF0925) or (SF4151)

L-tryptophan degradation VIII (to tryptophol)
1. Aspartate aminotransferase (TRYPTOPHAN-AMINOTRANSFERASE-RXN)
   L-tryptophan + 2-oxoglutarate ⇌ (indol-3-yl)pyruvate + L-glutamate  (cytosol)
   Genes: (SF0925) or (SF4151)

indole-3-acetate biosynthesis II
1. Aspartate aminotransferase (TRYPTOPHAN-AMINOTRANSFERASE-RXN)
   L-tryptophan + 2-oxoglutarate ⇌ (indol-3-yl)pyruvate + L-glutamate  (cytosol)
   Genes: (SF0925) or (SF4151)

L-tyrosine degradation V (Stickland reaction)
1. Aspartate aminotransferase (TYROSINE-AMINOTRANSFERASE-RXN)
   L-tyrosine + 2-oxoglutarate ⇌ 3-(4-hydroxyphenyl)pyruvate + L-glutamate  (cytosol)
   Genes: (SF0925) or (SF4151)

L-tyrosine degradation III
1. Aspartate aminotransferase (TYROSINE-AMINOTRANSFERASE-RXN)
   L-tyrosine + 2-oxoglutarate ⇌ 3-(4-hydroxyphenyl)pyruvate + L-glutamate  (cytosol)
   Genes: (SF0925) or (SF4151)

rosmarinic acid biosynthesis I
1. Aspartate aminotransferase (TYROSINE-AMINOTRANSFERASE-RXN)
   L-tyrosine + 2-oxoglutarate ⇌ 3-(4-hydroxyphenyl)pyruvate + L-glutamate  (cytosol)
   Genes: (SF0925) or (SF4151)

(S)-reticuline biosynthesis I
1. Aspartate aminotransferase (TYROSINE-AMINOTRANSFERASE-RXN)
   L-tyrosine + 2-oxoglutarate ⇌ 3-(4-hydroxyphenyl)pyruvate + L-glutamate  (cytosol)
   Genes: (SF0925) or (SF4151)

L-tyrosine degradation I
1. Aspartate aminotransferase (TYROSINE-AMINOTRANSFERASE-RXN)
   L-tyrosine + 2-oxoglutarate ⇌ 3-(4-hydroxyphenyl)pyruvate + L-glutamate  (cytosol)
   Genes: (SF0925) or (SF4151)

4-hydroxyphenylpyruvate biosynthesis
1. Aspartate aminotransferase (TYROSINE-AMINOTRANSFERASE-RXN)
   L-tyrosine + 2-oxoglutarate ⇌ 3-(4-hydroxyphenyl)pyruvate + L-glutamate  (cytosol)
   Genes: (SF0925) or (SF4151)

L-tyrosine degradation IV (to 4-methylphenol)
1. Aspartate aminotransferase (TYROSINE-AMINOTRANSFERASE-RXN)
   L-tyrosine + 2-oxoglutarate ⇌ 3-(4-hydroxyphenyl)pyruvate + L-glutamate  (cytosol)
   Genes: (SF0925) or (SF4151)

L-tyrosine degradation II
1. Aspartate aminotransferase (TYROSINE-AMINOTRANSFERASE-RXN)
   L-tyrosine + 2-oxoglutarate ⇌ 3-(4-hydroxyphenyl)pyruvate + L-glutamate  (cytosol)
   Genes: (SF0925) or (SF4151)

atromentin biosynthesis
1. Aspartate aminotransferase (TYROSINE-AMINOTRANSFERASE-RXN)
   L-tyrosine + 2-oxoglutarate ⇌ 3-(4-hydroxyphenyl)pyruvate + L-glutamate  (cytosol)
   Genes: (SF0925) or (SF4151)

4-hydroxybenzoate biosynthesis I (eukaryotes)
1. Aspartate aminotransferase (TYROSINE-AMINOTRANSFERASE-RXN)
   L-tyrosine + 2-oxoglutarate ⇌ 3-(4-hydroxyphenyl)pyruvate + L-glutamate  (cytosol)
   Genes: (SF0925) or (SF4151)

L-tyrosine biosynthesis I
1. Aspartate aminotransferase (TYROSINE-AMINOTRANSFERASE-RXN)
   L-tyrosine + 2-oxoglutarate ⇌ 3-(4-hydroxyphenyl)pyruvate + L-glutamate  (cytosol)
   Genes: (SF0925) or (SF4151)

poly(glycerol phosphate) wall teichoic acid biosynthesis
1. UDP-N-acetylglucosamine 2-epimerase (UDPGLCNACEPIM-RXN)
   UDP-N-acetyl-α-D-glucosamine ⇌ UDP-N-acetyl-α-D-mannosamine  (cytosol)
   Genes: SF3860

Escherichia coli serotype O:1B/Salmonella enterica serotype O:42 O antigen biosynthesis
1. UDP-N-acetylglucosamine 2-epimerase (UDPGLCNACEPIM-RXN)
   UDP-N-acetyl-α-D-glucosamine ⇌ UDP-N-acetyl-α-D-mannosamine  (cytosol)
   Genes: SF3860

poly(ribitol phosphate) wall teichoic acid biosynthesis I (B. subtilis)
1. UDP-N-acetylglucosamine 2-epimerase (UDPGLCNACEPIM-RXN)
   UDP-N-acetyl-α-D-glucosamine ⇌ UDP-N-acetyl-α-D-mannosamine  (cytosol)
   Genes: SF3860

UDP-N-acetyl-alpha-D-mannosaminouronate biosynthesis
1. UDP-N-acetylglucosamine 2-epimerase (UDPGLCNACEPIM-RXN)
   UDP-N-acetyl-α-D-glucosamine ⇌ UDP-N-acetyl-α-D-mannosamine  (cytosol)
   Genes: SF3860
2. UDP-N-acetyl-D-mannosamine dehydrogenase (UDPMANNACADEHYDROG-RXN)
   UDP-N-acetyl-α-D-mannosamine + 2 NAD+ + H2O → UDP-N-acetyl-α-D-mannosaminuronate + 2 NADH + 3 H+  (cytosol)
   Genes: SF3861

Salmonella enterica serotype O:54 O antigen biosynthesis
1. UDP-N-acetylglucosamine 2-epimerase (UDPGLCNACEPIM-RXN)
   UDP-N-acetyl-α-D-glucosamine ⇌ UDP-N-acetyl-α-D-mannosamine  (cytosol)
   Genes: SF3860

poly(3-O-beta-D-glucopyranosyl-N-acetylgalactosamine 1-phosphate) wall teichoic acid biosynthesis
1. UDP-N-acetylglucosamine 2-epimerase (UDPGLCNACEPIM-RXN)
   UDP-N-acetyl-α-D-glucosamine ⇌ UDP-N-acetyl-α-D-mannosamine  (cytosol)
   Genes: SF3860

poly(ribitol phosphate) wall teichoic acid biosynthesis II (S. aureus)
1. UDP-N-acetylglucosamine 2-epimerase (UDPGLCNACEPIM-RXN)
   UDP-N-acetyl-α-D-glucosamine ⇌ UDP-N-acetyl-α-D-mannosamine  (cytosol)
   Genes: SF3860

Escherichia coli serotype O:85/Salmonella enterica serotype O:17 O antigen biosynthesis
1. UDP-N-acetylglucosamine 2-epimerase (UDPGLCNACEPIM-RXN)
   UDP-N-acetyl-α-D-glucosamine ⇌ UDP-N-acetyl-α-D-mannosamine  (cytosol)
   Genes: SF3860

colanic acid building blocks biosynthesis
1. UDP-glucose 4-epimerase (UDPGLUCEPIM-RXN)
   UDP-α-D-glucose ⇌ UDP-α-D-galactose  (cytosol)
   Genes: SF0545

superpathway of UDP-glucose-derived O-antigen building blocks biosynthesis
1. UDP-glucose 4-epimerase (UDPGLUCEPIM-RXN)
   UDP-α-D-glucose ⇌ UDP-α-D-galactose  (cytosol)
   Genes: SF0545

UDP-alpha-D-galactose biosynthesis
1. UDP-glucose 4-epimerase (UDPGLUCEPIM-RXN)
   UDP-α-D-glucose ⇌ UDP-α-D-galactose  (cytosol)
   Genes: SF0545

mycolyl-arabinogalactan-peptidoglycan complex biosynthesis
1. UDP-glucose 4-epimerase (UDPGLUCEPIM-RXN)
   UDP-α-D-glucose ⇌ UDP-α-D-galactose  (cytosol)
   Genes: SF0545

pyrimidine nucleobases salvage I
1. Uracil phosphoribosyltransferase (URACIL-PRIBOSYLTRANS-RXN)
   5-phospho-α-D-ribose 1-diphosphate + uracil → diphosphate + UMP  (cytosol)
   Genes: SF2542

allantoin degradation to glyoxylate I
1. Ureidoglycolate hydrolase (UREIDOGLYCOLATE-LYASE-RXN)
   (S)-ureidoglycolate → urea + glyoxylate  (cytosol)
   Genes: SF0444

allantoin degradation to glyoxylate III
1. Ureidoglycolate hydrolase (UREIDOGLYCOLATE-LYASE-RXN)
   (S)-ureidoglycolate → urea + glyoxylate  (cytosol)
   Genes: SF0444

3,8-divinyl-chlorophyllide a biosynthesis I (aerobic, light-dependent)
1. Uroporphyrinogen decarboxylase (UROGENDECARBOX-RXN)
   uroporphyrinogen-III + 4 H+ → coproporphyrinogen III + 4 CO2  (cytosol)
   Genes: SF4069

3,8-divinyl-chlorophyllide a biosynthesis III (aerobic, light independent)
1. Uroporphyrinogen decarboxylase (UROGENDECARBOX-RXN)
   uroporphyrinogen-III + 4 H+ → coproporphyrinogen III + 4 CO2  (cytosol)
   Genes: SF4069

heme b biosynthesis IV (Gram-positive bacteria)
1. Uroporphyrinogen decarboxylase (UROGENDECARBOX-RXN)
   uroporphyrinogen-III + 4 H+ → coproporphyrinogen III + 4 CO2  (cytosol)
   Genes: SF4069

xanthine and xanthosine salvage
1. Xanthosine phosphorylase (XANTHOSINEPHOSPHORY-RXN)
   xanthosine + phosphate → xanthine + α-D-ribose-1-phosphate  (cytosol)
   Genes: SF4416
2. Xanthine phosphoribosyltransferase (XANPRIBOSYLTRAN-RXN)
   xanthine + 5-phospho-α-D-ribose 1-diphosphate → XMP + diphosphate  (cytosol)
   Genes: SF0286

xylitol degradation
1. xylulose kinase (sugar kinase) (XYLULOKIN-RXN)
   D-xylulose + ATP → H+ + D-xylulose 5-phosphate + ADP  (cytosol)
   Genes: SF3608

D-arabitol degradation
1. xylulose kinase (sugar kinase) (XYLULOKIN-RXN)
   D-xylulose + ATP → H+ + D-xylulose 5-phosphate + ADP  (cytosol)
   Genes: SF3608

D-xylose degradation I
1. xylulose kinase (sugar kinase) (XYLULOKIN-RXN)
   D-xylulose + ATP → H+ + D-xylulose 5-phosphate + ADP  (cytosol)
   Genes: SF3608